Gut microbiome atlas model msp_1156: Ascorbate and aldarate metabolism
Organism: Solobacterium moorei (metagenomic species pangenome msp_1156)
3 reactions.
The model file names no subsystems; reactions are grouped by the subsystem or pathway that their identifiers have in BiGG, VMH, KEGG or MetaCyc, so a group may be only a fragment of its pathway.

1. rxn07486, EC 2.7.1.69
   L-Ascorbate + H+ + Protein N-pros-phosphohistidine → Protein histidine + L-Ascorbate 6-phosphate  (cytosol)

2. L-ascorbate 6-phosphate lactonase, EC 3.1.1.-
   H2O + L-Ascorbate 6-phosphate → 3-keto-L-gulonate-6-phosphate  (cytosol)

3. rxn07489, EC 3.1.3.-
   H2O + L-Galactose 1-phosphate → Phosphate + H+ + L-Galactose  (cytosol)